SRR9222442.asm1 (Gibbons-Lab/2021_microbiome_course_data): Galactose metabolism
Organism: an organism or community that the file does not name
5 reactions and 4 genes.
The model file names no subsystems; reactions are grouped by the subsystem or pathway that their identifiers have in BiGG, VMH, KEGG or MetaCyc, so a group may be only a fragment of its pathway.

- D-Galactose 6-phosphate ⇌ D-Tagatose 6-phosphate in the cytosol. Galactose-6-phosphate isomerase, encoded by k141_2_29.
- CTP + D-Tagatose 6-phosphate → CDP + H+ + D-Tagatose 1,6-biphosphate in the cytosol. CT6PT, encoded by k141_111_48.
- D-Tagatose 6-phosphate + UTP → H+ + D-Tagatose 1,6-biphosphate + UDP in the cytosol. UT6PT, encoded by k141_111_48.
- Beta D-Galactose → D-Galactose in the cytosol. Aldose 1-epimerase (galactose) (EC 5.1.3.3), encoded by k141_299_136.
- Alpha-D-Galactose 1-phosphate + H+ + UTP ⇌ Diphosphate + UDPgalactose in the cytosol. Galactose 1 phosphate uridylyltransferase (EC 2.7.7.10, 2.7.7.64), encoded by k141_299_134.